Organism: Saccharomyces cerevisiae S288C
Source: YMDB

## Proteins
Probable 1-acyl-sn-glycerol-3-phosphate acyltransferase (SLC1, YDL052C, P33333); Glycerol-3-phosphate O-acyltransferase 1 (GPT1, YBL011W, P32784); Glycerol-3-phosphate O-acyltransferase 2 (GPT2, YKR067W, P36148); Lysophospholipid acyltransferase (ALE1, YOR175C, Q08548); CDP-diacylglycerol--glycerol-3-phosphate 3-phosphatidyltransferase (PGS1, YCL004W, P25578); Phosphatidate cytidylyltransferase (CDS1, YBR029C, P38221); Cardiolipin synthase (CRD1, YDL142C, Q07560); Lipase 5 (TGL5, YOR081C, Q12043); Lipase 4 (TGL4, YKR089C, P36165); Phosphatidylglycerophosphatase GEP4, mitochondrial (GEP4, YHR100C, P38812); Taz1p (N1NWI7); Cld1p (N1P9W4); Mitochondrial distribution and morphology protein 35 (MDM35, YKL053C-A, O60200); Mitochondrial distribution and morphology protein 10 (MDM10, YAL010C, P18409); Maintenance of mitochondrial morphology protein 1 (MMM1, YLL006W, P41800); Mitochondrial distribution and morphology protein 34 (MDM34, YGL219C, P53083); Phosphatidate cytidylyltransferase, mitochondrial (TAM41, YGR046W, P53230); Protein UPS1, mitochondrial (UPS1, YLR193C, Q05776); Lysophosphatidic acid:oleoyl-CoA acyltransferase 1 (LOA1, YPR139C, Q06508); Mitochondrial distribution and morphology protein 12 (MDM12, YOL009C, Q92328)

## Metabolites
Coenzyme A; Glycerol 3-phosphate; Pyrophosphate; LPA(16:0/0:0); Cytidine triphosphate; Palmityl-CoA; Dihydroxyacetone phosphate; Cytidine monophosphate; NADPH; NADP; hexadec-2-enoyl-CoA; palmitoyl-CoA; hydron; water; phosphate; PA(16:0/16:1(9Z)); CL(14:1(9Z)/15:1(11Z)/16:1(9Z)/25:1(9Z)); 1-MLCL(0:0/16:0/16:0/16:0); 2-MLCL(16:0/16:0/16:0/0:0); CDP-DG(14:1(9Z)/15:1(11Z)); CDP-DG(16:1(9Z)/25:1(9Z)); PA(14:1(9Z)/15:1(11Z)); PGP(16:0/16:0); PG(16:0/16:0); Glycerone phosphate

## Reactions of these enzymes among the pathway's metabolites
1. PA(14:1(9Z)/15:1(11Z)) + Hydrogen Ion + Cytidine triphosphate => Pyrophosphate + CDP-DG(14:1(9Z)/15:1(11Z)); enzyme: Phosphatidate cytidylyltransferase (CDS1), Phosphatidate cytidylyltransferase, mitochondrial (TAM41)
2. CDP-DG(14:1(9Z)/15:1(11Z)) + Glycerol 3-phosphate => PGP(16:0/16:0) + Hydrogen Ion + Cytidine monophosphate; enzyme: CDP-diacylglycerol--glycerol-3-phosphate 3-phosphatidyltransferase (PGS1)
3. PGP(16:0/16:0) + water => phosphate + PG(16:0/16:0); enzyme: Phosphatidylglycerophosphatase GEP4, mitochondrial (GEP4)
4. PG(16:0/16:0) + CDP-DG(16:1(9Z)/25:1(9Z)) => Cytidine monophosphate + Hydrogen Ion + CL(14:1(9Z)/15:1(11Z)/16:1(9Z)/25:1(9Z)); enzyme: Cardiolipin synthase (CRD1)
5. CL(14:1(9Z)/15:1(11Z)/16:1(9Z)/25:1(9Z)) => 1-MLCL(0:0/16:0/16:0/16:0); enzyme: Cld1p (N1P9W4)
6. 2-MLCL(16:0/16:0/16:0/0:0) => CL(14:1(9Z)/15:1(11Z)/16:1(9Z)/25:1(9Z)); enzyme: Taz1p (N1NWI7)

Pathway: Cardiolipin Biosynthesis CL(14:1(9Z)/15:1(11Z)/16:1(9Z)/25:1(9Z)) (PW010875)